Cysteine and methionine metabolism in an organism or community that the file does not name
Subsystem of bin64.mdl (vicru93/Community-scale-metabolic-modelling-in-AD), a genome-scale metabolic model of an organism or community that the file does not name. It holds 14 reactions and 31 genes.
The model file names no subsystems; reactions are grouped by the subsystem or pathway that their identifiers have in BiGG, VMH, KEGG or MetaCyc, so a group may be only a fragment of its pathway.

1. acetyl-CoA:L-serine O-acetyltransferase (rxn00423_c0), EC 2.3.1.30
   Acetyl-CoA + L-Serine → CoA + O-Acetyl-L-serine  (cytosol)
   Genes: bin64.fa_assembly.RAST.CDS.793_mRNA and bin64.fa_assembly.RAST.CDS.793 and bin64.fa_assembly.RAST.CDS.1045 and bin64.fa_assembly.RAST.CDS.1045_mRNA

2. O3-acetyl-L-serine:hydrogen-sulfide 2-amino-2-carboxyethyltransferase (rxn00649_c0), EC 2.5.1.47, 2.5.1.65
   H2S + O-Acetyl-L-serine → Acetate + L-Cysteine  (cytosol)
   Genes: (bin64.fa_assembly.RAST.CDS.787 and bin64.fa_assembly.RAST.CDS.787_mRNA) or (bin64.fa_assembly.RAST.CDS.423 and bin64.fa_assembly.RAST.CDS.423_mRNA)

3. O3-Acetyl-L-serine acetate-lyase (adding hydrogen sulfide) (rxn02246_c0), EC 2.5.1.47, 2.5.1.48
   H2S2O3 + O-Acetyl-L-serine ⇌ Acetate + H+ + S-sulfocysteine  (cytosol)
   Genes: bin64.fa_assembly.RAST.CDS.423 and bin64.fa_assembly.RAST.CDS.423_mRNA

4. L-Cysteine:2-oxoglutarate aminotransferase (rxn00647_c0), EC 2.6.1.1, 2.6.1.3
   2-Oxoglutarate + L-Cysteine ⇌ L-Glutamate + Mercaptopyruvate  (cytosol)
   Genes: bin64.fa_assembly.RAST.CDS.18 and bin64.fa_assembly.RAST.CDS.1702_mRNA and bin64.fa_assembly.RAST.CDS.2775 and bin64.fa_assembly.RAST.CDS.1702 and bin64.fa_assembly.RAST.CDS.18_mRNA

5. L-Cysteate:2-oxoglutarate aminotransferase (rxn01757_c0), EC 2.6.1.1
   2-Oxoglutarate + L-Cysteate ⇌ L-Glutamate + 3-Sulfopyruvate  (cytosol)
   Genes: bin64.fa_assembly.RAST.CDS.18 and bin64.fa_assembly.RAST.CDS.1702_mRNA and bin64.fa_assembly.RAST.CDS.2775 and bin64.fa_assembly.RAST.CDS.1702 and bin64.fa_assembly.RAST.CDS.18_mRNA

6. S-Adenosyl-L-homocysteine hydrolase (rxn00141_c0), EC 3.3.1.1
   H2O + S-Adenosyl-homocysteine → Homocysteine + Adenosine  (cytosol)
   Genes: bin64.fa_assembly.RAST.CDS.671_mRNA and bin64.fa_assembly.RAST.CDS.671 and bin64.fa_assembly.RAST.CDS.670_mRNA and bin64.fa_assembly.RAST.CDS.670

7. 5-Methyltetrahydrofolate:L-homocysteine S-methyltransferase (rxn00693_c0), EC 2.1.1.13
   Homocysteine + 5-Methyltetrahydrofolate ⇌ L-Methionine + Tetrahydrofolate  (cytosol)
   Genes: (bin64.fa_assembly.RAST.CDS.2095_mRNA and bin64.fa_assembly.RAST.CDS.2095) or (bin64.fa_assembly.RAST.CDS.2096 and bin64.fa_assembly.RAST.CDS.2096_mRNA)

8. ATP:L-methionine S-adenosyltransferase (rxn00126_c0), EC 2.5.1.6
   H2O + ATP + L-Methionine → Phosphate + PPi + S-Adenosyl-L-methionine + H+  (cytosol)
   Genes: bin64.fa_assembly.RAST.CDS.1296_mRNA and bin64.fa_assembly.RAST.CDS.1296

9. S-adenosyl-L-methionine carboxy-lyase [(5-deoxy-5-adenosyl)(3-aminopropyl)methylsulfonium-forming] (rxn00127_c0), EC 4.1.1.50
   S-Adenosyl-L-methionine + H+ → CO2 + S-Adenosylmethioninamine  (cytosol)
   Genes: bin64.fa_assembly.RAST.CDS.2194

10. S-Adenosylmethioninamine:putrescine 3-aminopropyltransferase (rxn01406_c0), EC 2.5.1.16
   Putrescine + S-Adenosylmethioninamine → H+ + 5-Methylthioadenosine + Spermidine  (cytosol)
   Genes: bin64.fa_assembly.RAST.CDS.2032 and bin64.fa_assembly.RAST.CDS.2032_mRNA

11. S-methyl-5'-thioadenosine:phosphate S-methyl-5-thio-alpha-D-ribosyl-transferase (rxn01022_c0), EC 2.4.2.28
   Phosphate + 5-Methylthioadenosine ⇌ Adenine + methylthioribose-1-phosphate  (cytosol)
   Genes: bin64.fa_assembly.RAST.CDS.668_mRNA and bin64.fa_assembly.RAST.CDS.668

12. 5-Methylthio-5-deoxy-D-ribose-1-phosphate ketol-isomerase (rxn03057_c0), EC 5.3.1.23
   methylthioribose-1-phosphate ⇌ methylthioribulose-1-phosphate  (cytosol)
   Genes: bin64.fa_assembly.RAST.CDS.669 and bin64.fa_assembly.RAST.CDS.669_mRNA

13. Methylthioadenosine methylthioribohydrolase (rxn01021_c0), EC 3.2.2.16, 3.2.2.9
   H2O + 5-Methylthioadenosine → 5-Methylthio-D-ribose + Adenine  (cytosol)

14. L-methionine:oxidized-thioredoxin S-oxidoreductase (rxn06077_c0), EC 1.8.4.14, 1.8.4.13
   H2O + L-Methionine + trdox ⇌ L-Methionine S-oxide + trdrd  (cytosol)
   Genes: bin64.fa_assembly.RAST.CDS.1641